AGORA2 Escherichia coli 97 0264: Cholesterol metabolism
Organism: Escherichia coli 97 0264
4 reactions and 4 genes.

1. Dimethylallyltranstransferase (DMATT), EC 2.5.1.1
   Dimethylallyl diphosphate + Isopentenyl diphosphate -> Geranyl diphosphate + Diphosphate  (cytosol)
   Genes: EC970264_RS18230 and (EC970264_RS22615 or WP_000347235.1) and unknown genes

2. Geranyltranstransferase (GRTT), EC 2.5.1.10
   Geranyl diphosphate + Isopentenyl diphosphate -> Farnesyl diphosphate + Diphosphate  (cytosol)
   Genes: unknown genes and EC970264_RS18230 and (WP_000347235.1 or EC970264_RS22615)) or (WP_000347235.1 or EC970264_RS22615)

3. Farnesyltranstransferase (FRTT), EC 2.5.1.29
   Farnesyl diphosphate + Isopentenyl diphosphate -> 2-trans,6-trans,10-trans-geranylgeranyl diphosphate(3-) + Diphosphate  (cytosol)
   Genes: EC970264_RS18230

4. Farnesyltranstransferase (Trans, Trans, Cis-Geranylgeranyl Diphosphate-Generating) (FT), EC 2.5.1.-
   Farnesyl diphosphate + Isopentenyl diphosphate -> Diphosphate + trans,trans,cis-Geranylgeranyl diphosphate  (cytosol)
   Genes: EC970264_RS24815

Genes: EC970264_RS18230, EC970264_RS22615, WP_000347235.1, EC970264_RS24815